Pathway: Fatty acid metabolism - Bradyrhizobium sp. BTAi1
KEGG pathway bbt01212
Organism: Bradyrhizobium sp. BTAi1 (Prokaryotes > Bacteria > Alphaproteobacteria > Bradyrhizobium)
Genes are placed on KEGG's reference pathway by orthology. The organism may not use every step.
Class: Pathway map

## Fatty acid biosynthesis, elongation (module M00083, complete in this genome)
1) Acetyl-[acyl-carrier protein] + Malonyl-[acyl-carrier protein] => Acetoacetyl-[acp]. Acetyl-[acyl-carrier protein] + Malonyl-[acyl-carrier protein] <=> Acetoacetyl-[acp] + CO2 + Acyl-carrier protein (R04355, EC 2.3.1.179, 2.3.1.41). Catalysed by 3-oxoacyl-[acyl-carrier-protein] synthase I: fabB (BBta_0068); 3-oxoacyl-[acyl-carrier-protein] synthase II: fabF (BBta_3519), BBta_3520, fabF (BBta_3820).
2) Acetoacetyl-[acp] => (3R)-3-Hydroxybutanoyl-[acyl-carrier protein]. (3R)-3-Hydroxybutanoyl-[acyl-carrier protein] + NADP+ <=> Acetoacetyl-[acp] + NADPH + H+ (R04533, EC 1.1.1.100). Catalysed by 3-oxoacyl-[acyl-carrier protein] reductase: BBta_1210, fabG (BBta_3818), BBta_4242, BBta_6963, BBta_6964, BBta_7764.
3) (3R)-3-Hydroxybutanoyl-[acyl-carrier protein] => But-2-enoyl-[acyl-carrier protein]. (3R)-3-Hydroxybutanoyl-[acyl-carrier protein] <=> But-2-enoyl-[acyl-carrier protein] + H2O (R04428, EC 4.2.1.59). Catalysed by 3-hydroxyacyl-[acyl-carrier protein] dehydratase / trans-2-decenoyl-[acyl-carrier protein] isomerase: fabA (BBta_0069), fabA (BBta_2720); 3-hydroxyacyl-[acyl-carrier-protein] dehydratase: BBta_3521, fabZ (BBta_4507).
4) But-2-enoyl-[acyl-carrier protein] => Butyryl-[acp]. Butyryl-[acp] + NAD+ <=> But-2-enoyl-[acyl-carrier protein] + NADH + H+ (R04429, EC 1.3.1.9). Catalysed by enoyl-[acyl-carrier protein] reductase I: fabI (BBta_0066), fabI (BBta_2468), fabI (BBta_2653). Alternatively: Butyryl-[acp] + NADP+ <=> But-2-enoyl-[acyl-carrier protein] + NADPH + H+ (R04430, EC 1.3.1.10). Catalysed by enoyl-[acyl-carrier protein] reductase I: fabI.
5) Butyryl-[acp] + Malonyl-[acyl-carrier protein] => 3-Oxohexanoyl-[acp]. Butyryl-[acp] + Malonyl-[acyl-carrier protein] <=> 3-Oxohexanoyl-[acp] + CO2 + Acyl-carrier protein (R04952, EC 2.3.1.179, 2.3.1.41). Catalysed by 3-oxoacyl-[acyl-carrier-protein] synthase I: fabB; 3-oxoacyl-[acyl-carrier-protein] synthase II: fabF, BBta_3520.
6) 3-Oxohexanoyl-[acp] => (3R)-3-Hydroxyhexanoyl-[acyl-carrier protein]. (3R)-3-Hydroxyhexanoyl-[acyl-carrier protein] + NADP+ <=> 3-Oxohexanoyl-[acp] + NADPH + H+ (R04953, EC 1.1.1.100). Catalysed by 3-oxoacyl-[acyl-carrier protein] reductase: BBta_1210, fabG, BBta_4242, BBta_6963, BBta_6964, BBta_7764.
7) (3R)-3-Hydroxyhexanoyl-[acyl-carrier protein] => trans-Hex-2-enoyl-[acp]. (3R)-3-Hydroxyhexanoyl-[acyl-carrier protein] <=> trans-Hex-2-enoyl-[acp] + H2O (R04954, EC 4.2.1.59). Catalysed by 3-hydroxyacyl-[acyl-carrier protein] dehydratase / trans-2-decenoyl-[acyl-carrier protein] isomerase: fabA; 3-hydroxyacyl-[acyl-carrier-protein] dehydratase: BBta_3521, fabZ.
8) trans-Hex-2-enoyl-[acp] => Hexanoyl-[acp]. Hexanoyl-[acp] + NAD+ <=> trans-Hex-2-enoyl-[acp] + NADH + H+ (R04955, EC 1.3.1.9). Catalysed by enoyl-[acyl-carrier protein] reductase I: fabI. Alternatively: Hexanoyl-[acp] + NADP+ <=> trans-Hex-2-enoyl-[acp] + NADPH + H+ (R04956, EC 1.3.1.10). Catalysed by enoyl-[acyl-carrier protein] reductase I: fabI.
9) Hexanoyl-[acp] + Malonyl-[acyl-carrier protein] => 3-Oxooctanoyl-[acp]. Hexanoyl-[acp] + Malonyl-[acyl-carrier protein] <=> 3-Oxooctanoyl-[acp] + CO2 + Acyl-carrier protein (R04957, EC 2.3.1.179, 2.3.1.41). Catalysed by 3-oxoacyl-[acyl-carrier-protein] synthase I: fabB; 3-oxoacyl-[acyl-carrier-protein] synthase II: fabF, BBta_3520.
10) 3-Oxooctanoyl-[acp] => (3R)-3-Hydroxyoctanoyl-[acyl-carrier protein]. (3R)-3-Hydroxyoctanoyl-[acyl-carrier protein] + NADP+ <=> 3-Oxooctanoyl-[acp] + NADPH + H+ (R04536, EC 1.1.1.100). Catalysed by 3-oxoacyl-[acyl-carrier protein] reductase: BBta_1210, fabG, BBta_4242, BBta_6963, BBta_6964, BBta_7764.
11) (3R)-3-Hydroxyoctanoyl-[acyl-carrier protein] => trans-Oct-2-enoyl-[acp]. (3R)-3-Hydroxyoctanoyl-[acyl-carrier protein] <=> trans-Oct-2-enoyl-[acp] + H2O (R04537, EC 4.2.1.59). Catalysed by 3-hydroxyacyl-[acyl-carrier protein] dehydratase / trans-2-decenoyl-[acyl-carrier protein] isomerase: fabA; 3-hydroxyacyl-[acyl-carrier-protein] dehydratase: BBta_3521, fabZ.
12) trans-Oct-2-enoyl-[acp] => Octanoyl-[acp]. Octanoyl-[acp] + NAD+ <=> trans-Oct-2-enoyl-[acp] + NADH + H+ (R04958, EC 1.3.1.9). Catalysed by enoyl-[acyl-carrier protein] reductase I: fabI. Alternatively: Octanoyl-[acp] + NADP+ <=> trans-Oct-2-enoyl-[acp] + NADPH + H+ (R04959, EC 1.3.1.10). Catalysed by enoyl-[acyl-carrier protein] reductase I: fabI.
13) Octanoyl-[acp] + Malonyl-[acyl-carrier protein] => 3-Oxodecanoyl-[acp]. Octanoyl-[acp] + Malonyl-[acyl-carrier protein] <=> 3-Oxodecanoyl-[acp] + CO2 + Acyl-carrier protein (R04960, EC 2.3.1.179, 2.3.1.41). Catalysed by 3-oxoacyl-[acyl-carrier-protein] synthase I: fabB; 3-oxoacyl-[acyl-carrier-protein] synthase II: fabF, BBta_3520.
14) 3-Oxodecanoyl-[acp] => (3R)-3-Hydroxydecanoyl-[acyl-carrier protein]. (3R)-3-Hydroxydecanoyl-[acyl-carrier protein] + NADP+ <=> 3-Oxodecanoyl-[acp] + NADPH (R04534, EC 1.1.1.100). Catalysed by 3-oxoacyl-[acyl-carrier protein] reductase: BBta_1210, fabG, BBta_4242, BBta_6963, BBta_6964, BBta_7764.
15) (3R)-3-Hydroxydecanoyl-[acyl-carrier protein] => trans-Dec-2-enoyl-[acp]. (3R)-3-Hydroxydecanoyl-[acyl-carrier protein] <=> trans-Dec-2-enoyl-[acp] + H2O (R04535, EC 4.2.1.59). Catalysed by 3-hydroxyacyl-[acyl-carrier protein] dehydratase / trans-2-decenoyl-[acyl-carrier protein] isomerase: fabA; 3-hydroxyacyl-[acyl-carrier-protein] dehydratase: BBta_3521, fabZ.
16) trans-Dec-2-enoyl-[acp] => Decanoyl-[acp]. Decanoyl-[acp] + NAD+ <=> trans-Dec-2-enoyl-[acp] + NADH + H+ (R04961, EC 1.3.1.9). Catalysed by enoyl-[acyl-carrier protein] reductase I: fabI. Alternatively: Decanoyl-[acp] + NADP+ <=> trans-Dec-2-enoyl-[acp] + NADPH + H+ (R04962, EC 1.3.1.10). Catalysed by enoyl-[acyl-carrier protein] reductase I: fabI.
17) Decanoyl-[acp] + Malonyl-[acyl-carrier protein] => 3-Oxododecanoyl-[acp]. Decanoyl-[acp] + Malonyl-[acyl-carrier protein] <=> 3-Oxododecanoyl-[acp] + CO2 + Acyl-carrier protein (R04963, EC 2.3.1.179, 2.3.1.41). Catalysed by 3-oxoacyl-[acyl-carrier-protein] synthase I: fabB; 3-oxoacyl-[acyl-carrier-protein] synthase II: fabF, BBta_3520.
18) 3-Oxododecanoyl-[acp] => (3R)-3-Hydroxydodecanoyl-[acyl-carrier protein]. (3R)-3-Hydroxydodecanoyl-[acyl-carrier protein] + NADP+ <=> 3-Oxododecanoyl-[acp] + NADPH + H+ (R04964, EC 1.1.1.100). Catalysed by 3-oxoacyl-[acyl-carrier protein] reductase: BBta_1210, fabG, BBta_4242, BBta_6963, BBta_6964, BBta_7764.
19) (3R)-3-Hydroxydodecanoyl-[acyl-carrier protein] => trans-Dodec-2-enoyl-[acp]. (3R)-3-Hydroxydodecanoyl-[acyl-carrier protein] <=> trans-Dodec-2-enoyl-[acp] + H2O (R04965, EC 4.2.1.59). Catalysed by 3-hydroxyacyl-[acyl-carrier protein] dehydratase / trans-2-decenoyl-[acyl-carrier protein] isomerase: fabA; 3-hydroxyacyl-[acyl-carrier-protein] dehydratase: BBta_3521, fabZ.
20) trans-Dodec-2-enoyl-[acp] => Dodecanoyl-[acyl-carrier protein]. Dodecanoyl-[acyl-carrier protein] + NAD+ <=> trans-Dodec-2-enoyl-[acp] + NADH + H+ (R04724, EC 1.3.1.9). Catalysed by enoyl-[acyl-carrier protein] reductase I: fabI. Alternatively: Dodecanoyl-[acyl-carrier protein] + NADP+ <=> trans-Dodec-2-enoyl-[acp] + NADPH + H+ (R04725, EC 1.3.1.10). Catalysed by enoyl-[acyl-carrier protein] reductase I: fabI.
21) Dodecanoyl-[acyl-carrier protein] + Malonyl-[acyl-carrier protein] => 3-Oxotetradecanoyl-[acp]. Dodecanoyl-[acyl-carrier protein] + Malonyl-[acyl-carrier protein] <=> 3-Oxotetradecanoyl-[acp] + CO2 + Acyl-carrier protein (R04726, EC 2.3.1.179, 2.3.1.41). Catalysed by 3-oxoacyl-[acyl-carrier-protein] synthase I: fabB; 3-oxoacyl-[acyl-carrier-protein] synthase II: fabF, BBta_3520.
22) 3-Oxotetradecanoyl-[acp] => (3R)-3-Hydroxytetradecanoyl-[acyl-carrier protein]. (3R)-3-Hydroxytetradecanoyl-[acyl-carrier protein] + NADP+ <=> 3-Oxotetradecanoyl-[acp] + NADPH + H+ (R04566, EC 1.1.1.100). Catalysed by 3-oxoacyl-[acyl-carrier protein] reductase: BBta_1210, fabG, BBta_4242, BBta_6963, BBta_6964, BBta_7764.
23) (3R)-3-Hydroxytetradecanoyl-[acyl-carrier protein] => trans-Tetradec-2-enoyl-[acp]. (3R)-3-Hydroxytetradecanoyl-[acyl-carrier protein] <=> trans-Tetradec-2-enoyl-[acp] + H2O (R04568, EC 4.2.1.59). Catalysed by 3-hydroxyacyl-[acyl-carrier protein] dehydratase / trans-2-decenoyl-[acyl-carrier protein] isomerase: fabA; 3-hydroxyacyl-[acyl-carrier-protein] dehydratase: BBta_3521, fabZ.
24) trans-Tetradec-2-enoyl-[acp] => Tetradecanoyl-[acp]. Tetradecanoyl-[acp] + NAD+ <=> trans-Tetradec-2-enoyl-[acp] + NADH + H+ (R04966, EC 1.3.1.9). Catalysed by enoyl-[acyl-carrier protein] reductase I: fabI. Alternatively: Tetradecanoyl-[acp] + NADP+ <=> trans-Tetradec-2-enoyl-[acp] + NADPH + H+ (R04967, EC 1.3.1.10). Catalysed by enoyl-[acyl-carrier protein] reductase I: fabI.
25) Tetradecanoyl-[acp] + Malonyl-[acyl-carrier protein] => 3-Oxohexadecanoyl-[acp]. Tetradecanoyl-[acp] + Malonyl-[acyl-carrier protein] <=> 3-Oxohexadecanoyl-[acp] + CO2 + Acyl-carrier protein (R04968, EC 2.3.1.179, 2.3.1.41). Catalysed by 3-oxoacyl-[acyl-carrier-protein] synthase I: fabB; 3-oxoacyl-[acyl-carrier-protein] synthase II: fabF, BBta_3520.
26) 3-Oxohexadecanoyl-[acp] => (3R)-3-Hydroxypalmitoyl-[acyl-carrier protein]. (3R)-3-Hydroxypalmitoyl-[acyl-carrier protein] + NADP+ <=> 3-Oxohexadecanoyl-[acp] + NADPH + H+ (R04543, EC 1.1.1.100). Catalysed by 3-oxoacyl-[acyl-carrier protein] reductase: BBta_1210, fabG, BBta_4242, BBta_6963, BBta_6964, BBta_7764.
27) (3R)-3-Hydroxypalmitoyl-[acyl-carrier protein] => trans-Hexadec-2-enoyl-[acp]. (3R)-3-Hydroxypalmitoyl-[acyl-carrier protein] <=> trans-Hexadec-2-enoyl-[acp] + H2O (R04544, EC 4.2.1.59). Catalysed by 3-hydroxyacyl-[acyl-carrier protein] dehydratase / trans-2-decenoyl-[acyl-carrier protein] isomerase: fabA; 3-hydroxyacyl-[acyl-carrier-protein] dehydratase: BBta_3521, fabZ.
28) trans-Hexadec-2-enoyl-[acp] => Hexadecanoyl-[acp]. Hexadecanoyl-[acp] + NAD+ <=> trans-Hexadec-2-enoyl-[acp] + NADH + H+ (R04969, EC 1.3.1.9). Catalysed by enoyl-[acyl-carrier protein] reductase I: fabI. Alternatively: Hexadecanoyl-[acp] + NADP+ <=> trans-Hexadec-2-enoyl-[acp] + NADPH + H+ (R04970, EC 1.3.1.10). Catalysed by enoyl-[acyl-carrier protein] reductase I: fabI.

## beta-Oxidation (module M00087, complete in this genome)
1) Palmitoyl-CoA => trans-Hexadec-2-enoyl-CoA. Palmitoyl-CoA + FAD <=> trans-Hexadec-2-enoyl-CoA + FADH2 (R01279, EC 1.3.8.7). Catalysed by acyl-CoA dehydrogenase: BBta_0668, BBta_2922, BBta_3566, BBta_5105, BBta_7534, BBta_7841.
2) trans-Hexadec-2-enoyl-CoA <=> (S)-3-Hydroxyhexadecanoyl-CoA. (S)-3-Hydroxyhexadecanoyl-CoA <=> trans-Hexadec-2-enoyl-CoA + H2O (R04738, EC 4.2.1.17). Catalysed by enoyl-CoA hydratase: BBta_3005; 3-hydroxyacyl-CoA dehydrogenase / enoyl-CoA hydratase / 3-hydroxybutyryl-CoA epimerase: BBta_0817.
3) (S)-3-Hydroxyhexadecanoyl-CoA <=> 3-Oxopalmitoyl-CoA. (S)-3-Hydroxyhexadecanoyl-CoA + NAD+ <=> 3-Oxopalmitoyl-CoA + NADH + H+ (R04737, EC 1.1.1.35). Catalysed by 3-hydroxyacyl-CoA dehydrogenase / enoyl-CoA hydratase / 3-hydroxybutyryl-CoA epimerase: BBta_0817; 3-hydroxyacyl-CoA dehydrogenase: pimF (BBta_7074).
4) 3-Oxopalmitoyl-CoA <=> Tetradecanoyl-CoA + Acetyl-CoA. Tetradecanoyl-CoA + Acetyl-CoA <=> CoA + 3-Oxopalmitoyl-CoA (R03991, EC 2.3.1.16). Catalysed by acetyl-CoA acyltransferase: pimB (BBta_5147), pimB (BBta_7072), BBta_7123.
5) Tetradecanoyl-CoA => trans-Tetradec-2-enoyl-CoA. Tetradecanoyl-CoA + FAD <=> trans-Tetradec-2-enoyl-CoA + FADH2 (R03990, EC 1.3.8.7). Catalysed by acyl-CoA dehydrogenase: BBta_0668, BBta_2922, BBta_3566, BBta_5105, BBta_7534, BBta_7841.
6) trans-Tetradec-2-enoyl-CoA <=> (S)-3-Hydroxytetradecanoyl-CoA. (S)-3-Hydroxytetradecanoyl-CoA <=> trans-Tetradec-2-enoyl-CoA + H2O (R04740, EC 4.2.1.17). Catalysed by enoyl-CoA hydratase: BBta_3005; 3-hydroxyacyl-CoA dehydrogenase / enoyl-CoA hydratase / 3-hydroxybutyryl-CoA epimerase: BBta_0817.
7) (S)-3-Hydroxytetradecanoyl-CoA <=> 3-Oxotetradecanoyl-CoA. (S)-3-Hydroxytetradecanoyl-CoA + NAD+ <=> 3-Oxotetradecanoyl-CoA + NADH (R04739, EC 1.1.1.35). Catalysed by 3-hydroxyacyl-CoA dehydrogenase / enoyl-CoA hydratase / 3-hydroxybutyryl-CoA epimerase: BBta_0817; 3-hydroxyacyl-CoA dehydrogenase: pimF.
8) 3-Oxotetradecanoyl-CoA <=> Lauroyl-CoA + Acetyl-CoA. Lauroyl-CoA + Acetyl-CoA <=> CoA + 3-Oxotetradecanoyl-CoA (R03858, EC 2.3.1.16). Catalysed by acetyl-CoA acyltransferase: pimB, BBta_7123.
9) Lauroyl-CoA => 2-trans-Dodecenoyl-CoA. Lauroyl-CoA + FAD <=> 2-trans-Dodecenoyl-CoA + FADH2 (R03857, EC 1.3.8.7). Catalysed by acyl-CoA dehydrogenase: BBta_0668, BBta_2922, BBta_3566, BBta_5105, BBta_7534, BBta_7841.
10) 2-trans-Dodecenoyl-CoA <=> (S)-3-Hydroxydodecanoyl-CoA. (S)-3-Hydroxydodecanoyl-CoA <=> 2-trans-Dodecenoyl-CoA + H2O (R04170, EC 4.2.1.17). Catalysed by enoyl-CoA hydratase: BBta_3005; 3-hydroxyacyl-CoA dehydrogenase / enoyl-CoA hydratase / 3-hydroxybutyryl-CoA epimerase: BBta_0817.
11) (S)-3-Hydroxydodecanoyl-CoA <=> 3-Oxododecanoyl-CoA. (S)-3-Hydroxydodecanoyl-CoA + NAD+ <=> 3-Oxododecanoyl-CoA + NADH + H+ (R04741, EC 1.1.1.35). Catalysed by 3-hydroxyacyl-CoA dehydrogenase / enoyl-CoA hydratase / 3-hydroxybutyryl-CoA epimerase: BBta_0817; 3-hydroxyacyl-CoA dehydrogenase: pimF.
12) 3-Oxododecanoyl-CoA <=> Decanoyl-CoA + Acetyl-CoA. Decanoyl-CoA + Acetyl-CoA <=> CoA + 3-Oxododecanoyl-CoA (R04742, EC 2.3.1.16). Catalysed by acetyl-CoA acyltransferase: pimB, BBta_7123.
13) Decanoyl-CoA => trans-Dec-2-enoyl-CoA. Decanoyl-CoA + FAD <=> trans-Dec-2-enoyl-CoA + FADH2 (R04754, EC 1.3.8.7). Catalysed by acyl-CoA dehydrogenase: BBta_0668, BBta_2922, BBta_3566, BBta_5105, BBta_7534, BBta_7841.
14) trans-Dec-2-enoyl-CoA <=> (S)-Hydroxydecanoyl-CoA. (S)-Hydroxydecanoyl-CoA <=> trans-Dec-2-enoyl-CoA + H2O (R04744, EC 4.2.1.17). Catalysed by enoyl-CoA hydratase: BBta_3005; 3-hydroxyacyl-CoA dehydrogenase / enoyl-CoA hydratase / 3-hydroxybutyryl-CoA epimerase: BBta_0817.
15) (S)-Hydroxydecanoyl-CoA <=> 3-Oxodecanoyl-CoA. (S)-Hydroxydecanoyl-CoA + NAD+ <=> 3-Oxodecanoyl-CoA + NADH + H+ (R04743, EC 1.1.1.35). Catalysed by 3-hydroxyacyl-CoA dehydrogenase: pimF.
16) 3-Oxodecanoyl-CoA <=> Octanoyl-CoA + Acetyl-CoA. Octanoyl-CoA + Acetyl-CoA <=> CoA + 3-Oxodecanoyl-CoA (R03778, EC 2.3.1.16). Catalysed by acetyl-CoA acyltransferase: pimB, BBta_7123.
17) Octanoyl-CoA => trans-Oct-2-enoyl-CoA. Octanoyl-CoA + FAD <=> trans-Oct-2-enoyl-CoA + FADH2 (R03777, EC 1.3.8.7). Catalysed by acyl-CoA dehydrogenase: BBta_0668, BBta_2922, BBta_3566, BBta_5105, BBta_7534, BBta_7841.
18) trans-Oct-2-enoyl-CoA <=> (S)-3-Hydroxyoctanoyl-CoA. (S)-3-Hydroxyoctanoyl-CoA <=> trans-Oct-2-enoyl-CoA + H2O (R04746, EC 4.2.1.17). Catalysed by enoyl-CoA hydratase: BBta_3005; 3-hydroxyacyl-CoA dehydrogenase / enoyl-CoA hydratase / 3-hydroxybutyryl-CoA epimerase: BBta_0817.
19) (S)-3-Hydroxyoctanoyl-CoA <=> 3-Oxooctanoyl-CoA. (S)-3-Hydroxyoctanoyl-CoA + NAD+ <=> 3-Oxooctanoyl-CoA + NADH + H+ (R04745, EC 1.1.1.35). Catalysed by 3-hydroxyacyl-CoA dehydrogenase / enoyl-CoA hydratase / 3-hydroxybutyryl-CoA epimerase: BBta_0817; 3-hydroxyacyl-CoA dehydrogenase: pimF.
20) 3-Oxooctanoyl-CoA <=> Hexanoyl-CoA + Acetyl-CoA. Hexanoyl-CoA + Acetyl-CoA <=> CoA + 3-Oxooctanoyl-CoA (R04747, EC 2.3.1.16). Catalysed by acetyl-CoA acyltransferase: pimB, BBta_7123.
21) Hexanoyl-CoA => trans-Hex-2-enoyl-CoA. Hexanoyl-CoA + FAD <=> trans-Hex-2-enoyl-CoA + FADH2 (R04751, EC 1.3.8.7). Catalysed by acyl-CoA dehydrogenase: BBta_0668, BBta_2922, BBta_3566, BBta_5105, BBta_7534, BBta_7841.
22) trans-Hex-2-enoyl-CoA <=> (S)-Hydroxyhexanoyl-CoA. (S)-Hydroxyhexanoyl-CoA <=> trans-Hex-2-enoyl-CoA + H2O (R04749, EC 4.2.1.17). Catalysed by enoyl-CoA hydratase: BBta_3005; 3-hydroxyacyl-CoA dehydrogenase / enoyl-CoA hydratase / 3-hydroxybutyryl-CoA epimerase: BBta_0817.
23) (S)-Hydroxyhexanoyl-CoA <=> 3-Oxohexanoyl-CoA. (S)-Hydroxyhexanoyl-CoA + NAD+ <=> 3-Oxohexanoyl-CoA + NADH + H+ (R04748, EC 1.1.1.35). Catalysed by 3-hydroxyacyl-CoA dehydrogenase / enoyl-CoA hydratase / 3-hydroxybutyryl-CoA epimerase: BBta_0817; 3-hydroxyacyl-CoA dehydrogenase: pimF.
24) 3-Oxohexanoyl-CoA <=> Butanoyl-CoA + Acetyl-CoA. Acetyl-CoA + Butanoyl-CoA <=> CoA + 3-Oxohexanoyl-CoA (R01177, EC 2.3.1.16, 2.3.1.9). Catalysed by acetyl-CoA C-acetyltransferase: BBta_0816, BBta_2746, BBta_2912, BBta_3558, atoB (BBta_3575), BBta_5006, BBta_5095, pimB, BBta_7123, phbA (BBta_7614).
25) Butanoyl-CoA <=> Crotonoyl-CoA. Butanoyl-CoA + FAD <=> FADH2 + Crotonoyl-CoA (R01175, EC 1.3.8.7). Catalysed by acyl-CoA dehydrogenase: BBta_0668, BBta_2922, BBta_3566, BBta_5105, BBta_7534, BBta_7841.
26) Crotonoyl-CoA <=> (S)-3-Hydroxybutanoyl-CoA. (S)-3-Hydroxybutanoyl-CoA <=> Crotonoyl-CoA + H2O (R03026, EC 4.2.1.17). Catalysed by enoyl-CoA hydratase: BBta_3005; 3-hydroxyacyl-CoA dehydrogenase / enoyl-CoA hydratase / 3-hydroxybutyryl-CoA epimerase: BBta_0817.
27) (S)-3-Hydroxybutanoyl-CoA <=> Acetoacetyl-CoA. (S)-3-Hydroxybutanoyl-CoA + NAD+ <=> Acetoacetyl-CoA + NADH + H+ (R01975, EC 1.1.1.35). Catalysed by 3-hydroxyacyl-CoA dehydrogenase / enoyl-CoA hydratase / 3-hydroxybutyryl-CoA epimerase: BBta_0817; 3-hydroxyacyl-CoA dehydrogenase: pimF.
28) Acetoacetyl-CoA <=> Acetyl-CoA. 2 Acetyl-CoA <=> CoA + Acetoacetyl-CoA (R00238, EC 2.3.1.16, 2.3.1.9). Catalysed by acetyl-CoA C-acetyltransferase: BBta_0816, BBta_2746, BBta_2912, BBta_3558, atoB, BBta_5006, BBta_5095, pimB, BBta_7123, phbA.

## Fatty acid biosynthesis, initiation (module M00082, complete in this genome)
1) Acetyl-CoA => Malonyl-CoA. ATP + Acetyl-CoA + HCO3- <=> ADP + Orthophosphate + Malonyl-CoA (R00742, EC 6.4.1.2). Catalysed by acetyl-CoA carboxylase, biotin carboxylase subunit: BBta_2437, accC (BBta_4216); acetyl-CoA carboxylase carboxyl transferase subunit alpha: accA (BBta_7576); acetyl-CoA carboxylase carboxyl transferase subunit beta: accD (BBta_0095); acetyl-CoA carboxylase biotin carboxyl carrier protein: BBta_2436, accB (BBta_4215).
2) Malonyl-CoA => Malonyl-[acyl-carrier protein]. Malonyl-CoA + Acyl-carrier protein <=> CoA + Malonyl-[acyl-carrier protein] (R01626, EC 2.3.1.39). Catalysed by [acyl-carrier-protein] S-malonyltransferase: fabD (BBta_3817).
3) From the substrate of step 1: Acetyl-CoA => Acetyl-[acyl-carrier protein]. Reaction R01624. No gene is listed for this step.
4) Acetyl-[acyl-carrier protein] + Malonyl-[acyl-carrier protein] => Acetoacetyl-[acp]. Reaction R04355 (fabB, fabF, BBta_3520), as in step 1 of module M00083.
Alternative to steps 3-4: Acetyl-CoA + Malonyl-[acyl-carrier protein] => Acetoacetyl-[acp]. Acetyl-CoA + Malonyl-[acyl-carrier protein] <=> Acetoacetyl-[acp] + CoA + CO2 (R10707, EC 2.3.1.180). Catalysed by 3-oxoacyl-[acyl-carrier-protein] synthase III: fabH (BBta_4631).

## Further reactions
Hexadecanoic acid => Palmitoyl-CoA. ATP + Hexadecanoic acid + CoA <=> AMP + Palmitoyl-CoA + Diphosphate (R01280, EC 6.2.1.3). Catalysed by long-chain-fatty-acid---CoA ligase: BBta_0674, BBta_0681, BBta_0779, fadD (BBta_0952), BBta_2927, BBta_5715, BBta_7073.
Hexadecanoyl-[acp] => 3-Oxostearoyl-[acp]. Hexadecanoyl-[acp] + Malonyl-[acyl-carrier protein] <=> 3-Oxostearoyl-[acp] + Acyl-carrier protein + CO2 (R07762, EC 2.3.1.179, 2.3.1.41). Catalysed by 3-oxoacyl-[acyl-carrier-protein] synthase I: fabB; 3-oxoacyl-[acyl-carrier-protein] synthase II: fabF, BBta_3520.
3-Oxostearoyl-[acp] => (3R)-3-Hydroxyoctadecanoyl-[acyl-carrier protein]. 3-Oxostearoyl-[acp] + NADPH + H+ <=> (3R)-3-Hydroxyoctadecanoyl-[acyl-carrier protein] + NADP+ (R07763, EC 1.1.1.100). Catalysed by 3-oxoacyl-[acyl-carrier protein] reductase: BBta_1210, fabG, BBta_4242, BBta_6963, BBta_6964, BBta_7764.
(3R)-3-Hydroxyoctadecanoyl-[acyl-carrier protein] => (2E)-Octadecenoyl-[acp]. (3R)-3-Hydroxyoctadecanoyl-[acyl-carrier protein] <=> (2E)-Octadecenoyl-[acp] + H2O (R07764, EC 2.3.1.-, 4.2.1.-). Catalysed by 3-hydroxyacyl-[acyl-carrier-protein] dehydratase: BBta_3521, fabZ.
(2E)-Octadecenoyl-[acp] => Octadecanoyl-[acyl-carrier protein]. (2E)-Octadecenoyl-[acp] + NADH + H+ <=> Octadecanoyl-[acyl-carrier protein] + NAD+ (R07765, EC 1.3.1.9). Catalysed by enoyl-[acyl-carrier protein] reductase I: fabI.

## Modules complete in this genome
beta-Oxidation, acyl-CoA synthesis (M00086)
Fatty acid biosynthesis, initiation (M00082)
Fatty acid biosynthesis, elongation (M00083)
beta-Oxidation (M00087)
